A KEGG organism pathway
Organism: Bradyrhizobium sp. Ash2021 (Prokaryotes > Bacteria > Alphaproteobacteria > Bradyrhizobium)
Genes are placed on KEGG's reference pathway by orthology. The organism may not use every step.
Only part of this genome's gene assignments is listed here.

[Reactions]
- 4-Methylcatechol => 3-Methyl-cis,cis-hexadienedioate. 4-Methylcatechol + Oxygen <=> 3-Methyl-cis,cis-hexadienedioate (R05299, EC 1.13.11.1). Catalysed by catechol 1,2-dioxygenase: catA (NL528_32240), NL528_44200.
- 3-Methyl-cis,cis-hexadienedioate => 4-Methylmuconolactone. 4-Methylmuconolactone <=> 3-Methyl-cis,cis-hexadienedioate (R05300, EC 5.5.1.1). Catalysed by muconate cycloisomerase: NL528_32250.
- 3-Methyl-cis,cis-hexadienedioate <=> 3-Methylmuconolactone (R09229, EC 5.5.1.1). Catalysed by muconate cycloisomerase: NL528_32250.
- 3-Chloro-2-methyldienelactone => 3-Chloro-2-methylmaleylacetate. 3-Chloro-2-methyldienelactone + H2O <=> 3-Chloro-2-methylmaleylacetate (R09220, EC 3.1.1.45). Catalysed by carboxymethylenebutenolidase: NL528_10385, NL528_12915, NL528_28725, NL528_44675.
- 2-Chloro-5-methyl-cis-dienelactone => 2-Chloro-5-methylmaleylacetate. 2-Chloro-5-methyl-cis-dienelactone + H2O <=> 2-Chloro-5-methylmaleylacetate (R09222, EC 3.1.1.45). Catalysed by carboxymethylenebutenolidase: NL528_10385, NL528_12915, NL528_28725, NL528_44675.
- 2-Chloro-5-methylmaleylacetate => 5-Methylmaleylacetate. 2-Chloro-5-methylmaleylacetate + NADH + H+ <=> 5-Methylmaleylacetate + NAD+ + Hydrochloric acid (R09223, EC 1.3.1.32). Catalysed by maleylacetate reductase: NL528_03615, NL528_05460, NL528_33875.
- 5-Methylmaleylacetate => 2-Methyl-3-oxoadipate. 5-Methylmaleylacetate + NADH + H+ <=> 2-Methyl-3-oxoadipate + NAD+ (R09224, EC 1.3.1.32). Catalysed by maleylacetate reductase: NL528_03615, NL528_05460, NL528_33875.

This pathway is Toluene degradation - Bradyrhizobium sp. Ash2021.
KEGG pathway braa00623
Class: Metabolism > Xenobiotics biodegradation and metabolism
